Cardiolipin Biosynthesis CL(i-13:0/i-14:0/a-13:0/a-21:0)[rac] (SMP0503419)

Organism: Mus musculus
Category: Metabolite Pathway / Metabolic

Description
Cardiolipin (CL) is an important component of the inner mitochondrial membrane where it constitutes about 20% of the total lipid composition. It is essential for the optimal function of numerous enzymes that are involved in mitochondrial energy metabolism (Wikipedia). Cardiolipin biosynthesis occurs mainly in the mitochondria, but there also exists an alternative synthesis route for CDP-diacylglycerol that takes place in the endoplasmic reticulum. This second route may supplement this pathway. All membrane-localized enzymes are coloured dark green in the image. First, dihydroxyacetone phosphate (or glycerone phosphate) from glycolysis is used by the cytosolic enzyme glycerol-3-phosphate dehydrogenase [NAD(+)] to synthesize sn-glycerol 3-phosphate. Second, the mitochondrial outer membrane enzyme glycerol-3-phosphate acyltransferase esterifies an acyl-group to the sn-1 position of sn-glycerol 3-phosphate to form 1-acyl-sn-glycerol 3-phosphate (lysophosphatidic acid or LPA). Third, the enzyme 1-acyl-sn-glycerol-3-phosphate acyltransferase converts LPA into phosphatidic acid (PA or 1,2-diacyl-sn-glycerol 3-phosphate) by esterifying an acyl-group to the sn-2 position of the glycerol backbone. PA is then transferred to the inner mitochondrial membrane to continue cardiolipin synthesis. Fourth, magnesium-dependent phosphatidate cytidylyltransferase catalyzes the conversion of PA into CDP-diacylglycerol. Fifth, CDP-diacylglycerol--glycerol-3-phosphate 3-phosphatidyltransferase synthesizes phosphatidylglycerophosphate (PGP). Sixth, phosphatidylglycerophosphatase and protein-tyrosine phosphatase dephosphorylates PGP to form phosphatidylglycerol (PG). Last, cardiolipin synthase catalyzes the synthesis of cardiolipin by transferring a phosphatidyl group from a second CDP-diacylglycerol to PG. It requires a divalent metal cation cofactor.

Reactions among these elements
1. Dihydroxyacetone phosphate + NADH => Glycerol 3-phosphate + NAD; catalysed by Glycerol-3-phosphate dehydrogenase [NAD(+)], cytoplasmic (Gpd1)
2. Isotridecanoyl-CoA + Glycerol 3-phosphate => Coenzyme A + LysoPA(i-13:0/0:0); catalysed by Glycerol-3-phosphate acyltransferase
3. LysoPA(i-13:0/0:0) + Isotetradecanoyl-CoA => PA(i-13:0/i-14:0) + Coenzyme A; catalysed by 1-Acyl-sn-glycerol-3-phosphate acyltransferase epsilon
4. Cytidine triphosphate + PA(i-13:0/i-14:0) => Pyrophosphate + CDP-DG(i-13:0/i-14:0); catalysed by Phosphatidate cytidylyltransferase 2
5. CDP-DG(i-13:0/i-14:0) + Glycerol 3-phosphate => PGP(i-13:0/i-14:0) + Cytidine monophosphate; catalysed by CDP-diacylglycerol--glycerol-3-phosphate 3-phosphatidyltransferase, mitochondrial

Proteins
Glycerol-3-phosphate dehydrogenase [NAD(+)], cytoplasmic (Gpd1, P13707); Glycerol-3-phosphate dehydrogenase [NAD(+)], cytoplasmic (Gpd1, Q5DTS5); 1-Acyl-sn-glycerol-3-phosphate acyltransferase epsilon (Agpat5, Q9D1E8); 1-acyl-sn-glycerol-3-phosphate acyltransferase epsilon (Agpat5, Q8CGN6); Phosphatidate cytidylyltransferase 2 (Cds2, Q99L43); Phosphatidate cytidylyltransferase 2 (Cds2, Q6NSU1); CDP-diacylglycerol--glycerol-3-phosphate 3-phosphatidyltransferase, mitochondrial (Pgs1, Q8BHF7); CDP-diacylglycerol--glycerol-3-phosphate 3-phosphatidyltransferase, mitochondrial (Pgs1, Q8R4R7); Phosphatidylglycerophosphatase and protein-tyrosine phosphatase 1 (Ptpmt1, Q66GT5); Phosphatidylglycerophosphatase and protein-tyrosine phosphatase 1 (Ptpmt1, Q9D622); Glycerol-3-phosphate acyltransferase; Cardiolipin synthase

Genes in the diagram
Gpam, Crls1

Metabolites
CDP-DG(a-13:0/a-21:0); CDP-DG(i-13:0/i-14:0); Coenzyme A; Cytidine monophosphate; Cytidine triphosphate; Dihydroxyacetone phosphate; Glycerol 3-phosphate; Hydrogen Ion; Isotetradecanoyl-CoA; Isotridecanoyl-CoA; LysoPA(i-13:0/0:0); NAD; NADH; PA(i-13:0/i-14:0); PG(16:0/16:0); PGP(i-13:0/i-14:0); Phosphate; Pyrophosphate; Water

References
PMID 3027100, PMID 3755721, PMID 3015943, PMID 1721057, PMID 16682971, PMID 16141072